One subsystem of B_producta (DriesClose/Validation-PaRMMoSaHN), a genome-scale metabolic model of an organism or community that the file does not name: 3 reactions and 1 gene.

- ATP + D-Fructose => H+ + ADP + D-fructose-6-phosphate in the cytosol. ATP:D-fructose 6-phosphotransferase (EC 2.7.1.4), encoded by OCPOBL_15080.
- ATP + D-Fructose => H+ + ADP + 6-O-phosphonato-beta-D-fructofuranose in the cytosol. ATP:D-fructose 6-phosphotransferase (EC 2.7.1.4), encoded by OCPOBL_15080.
- ATP + FRUCTOSE => H+ + ADP + 6-O-phosphonato-beta-D-fructofuranose in the cytosol. ATP:D-fructose 6-phosphotransferase (EC 2.7.1.4), encoded by OCPOBL_15080.

Subsystem: sucrose degradation VII (sucrose 3-dehydrogenase)